One subsystem of Gut microbiome atlas model msp_0814, a genome-scale metabolic model of Lachnoclostridium sp. An138 (metagenomic species pangenome msp_0814): 6 reactions.
The model file names no subsystems; reactions are grouped by the subsystem or pathway that their identifiers have in BiGG, VMH, KEGG or MetaCyc, so a group may be only a fragment of its pathway.

- 2 Pyruvate + H+ => CO2 + ALCTT in the cytosol. 2-Acetolactate pyruvate-lyase (carboxylating) (EC 2.2.1.6, 4.1.3.18), no gene assigned.
- H+ + (R)-4'-Phosphopantothenoyl-L-cysteine => CO2 + Phosphopantetheine in the cytosol. N-[(R)-4'-Phosphopantothenoyl]-L-cysteine carboxy-lyase (EC 4.1.1.36), no gene assigned.
- ATP + Phosphopantetheine <=> PPi + Dephospho-CoA in the cytosol. ATP:pantetheine-4'-phosphate adenylyltransferase (EC 2.7.7.3), no gene assigned.
- ATP + Dephospho-CoA => ADP + CoA in the cytosol. ATP:dephospho-CoA 3'-phosphotransferase (EC 2.7.1.24), no gene assigned.
- CoA + apo-ACP => Adenosine 3-5-bisphosphate + ACP in the cytosol. CoA:apo-[acyl-carrier-protein] pantetheinephosphotransferase (EC 2.7.8.7), no gene assigned.
- ATP + PAN => ADP + 4-phosphopantothenate in the cytosol. ATP:pantothenate 4'-phosphotransferase (EC 2.7.1.33), no gene assigned.

Subsystem: Pantothenate and CoA biosynthesis